Aminosugar metabolism in Streptococcus parasanguinis FW213
Subsystem of AGORA2 Streptococcus parasanguinis FW213, a genome-scale metabolic model of Streptococcus parasanguinis FW213, version 2.01. It holds 20 reactions and 34 genes.

1. Hexosaminidase, EC 3.2.1.52
   N,N-diacetylchitobiose + H2O <-> 2 N-acetyl-D-glucosamine  (cytosol)
   Genes: WP_014713528.1 or SPAF_RS06660 or SPAF_RS08735 or WP_014713873.1 or SPAF_RS02500

2. N-Acetylglucosamine Kinase, EC 2.7.1.59
   N-acetyl-D-glucosamine + ATP -> N-acetyl-D-glucosamine 6-phosphate(2-) + ADP + H+  (cytosol)

3. Phosphoacetylglucosamine Mutase, EC 5.4.2.3
   N-acetyl-D-glucosamine 6-phosphate(2-) <-> N-Acetyl-D-glucosamine 1-phosphate  (cytosol)
   Genes: WP_014713238.1 or SPAF_RS04840

4. UDP-N-Acetylglucosamine Diphosphorylase, EC 2.7.7.23
   N-Acetyl-D-glucosamine 1-phosphate + H+ + UTP -> Diphosphate + UDP-N-acetyl-alpha-D-glucosamine(2-)  (cytosol)
   Genes: 1114965.3.651_5_4.peg

5. UDP-N-acetylglucosamine 2-epimerase, EC 5.1.3.14
   UDP-N-acetyl-alpha-D-glucosamine(2-) <-> UDP-N-acetyl-D-mannosamine  (cytosol)
   Genes: SPAF_RS01570 or WP_013904298.1 or SPAF_RS09845 or WP_014712773.1

6. beta-1,4-N-acetylmannosaminyltransferase, EC 2.4.1.187
   UDP-N-acetyl-D-mannosamine + Undecaprenyl diphospho N-acetyl-glucosamine <-> N-Acetyl-beta-D-mannosaminyl-1,4-N-acetyl-D- glucosaminyldiphosphoundecaprenol + H+ + UDP  (cytosol)
   Genes: SPAF_RS09875

7. UDP-N-acetyl-D-glucosamine 2-epimerase (Hydrolysis), EC 3.2.1.183, 5.1.3.14, 5.1.3.7
   H2O + UDP-N-acetyl-alpha-D-glucosamine(2-) <-> N-acetyl-D-mannosamine + H+ + UDP  (cytosol)
   Genes: SPAF_RS09845 or WP_014712773.1 or SPAF_RS01570 or WP_013904298.1

8. N-acetylneuraminate synthase, EC 2.5.1.56, 4.1.3.19
   N-acetyl-D-mannosamine + H2O + Phosphoenolpyruvate -> N-acetylneuraminate + phosphate  (cytosol)
   Genes: WP_003015745.1

9. N-Acetylneuraminate lyase, EC 4.1.3.3
   N-acetylneuraminate -> N-acetyl-D-mannosamine + Pyruvate  (cytosol)
   Genes: (WP_041826167.1 or SPAF_RS00460) or (SPAF_RS00460 or WP_041826167.1)

10. N-Acetyl-D-Mannosamine Kinase, EC 2.7.1.60
   N-acetyl-D-mannosamine + ATP -> N-acetyl-D-mannosamine 6-phosphate(2-) + ADP + H+  (cytosol)
   Genes: SPAF_RS01470 or SPAF_RS05470 or SPAF_RS00465

11. N-Acetylneuraminate 9-Phosphate Pyruvate-Lyase (Pyruvate-Phosphorylating), EC 2.5.1.57
   N-acetyl-D-mannosamine 6-phosphate(2-) + H2O + Phosphoenolpyruvate -> N-Acetylneuraminate 9-phosphate + phosphate  (cytosol)
   Genes: WP_003015745.1

12. N-acetylmannosamine 6-phosphate epimerase, EC 5.1.3.9
   N-acetyl-D-mannosamine 6-phosphate(2-) <-> N-acetyl-D-glucosamine 6-phosphate(2-)  (cytosol)
   Genes: WP_013904412.1 or SPAF_RS00430

13. N-Acetylglucosamine-6-Phosphate Deacetylase, EC 3.5.1.25
   N-acetyl-D-glucosamine 6-phosphate(2-) + H2O -> Acetate + D-Glucosamine 6-phosphate  (cytosol)
   Genes: WP_041826184.1 or SPAF_RS01060

14. Glucosamine-6-Phosphate Deaminase, EC 3.5.99.6
   D-Glucosamine 6-phosphate + H2O -> D-Fructose 6-phosphate + Ammonium  (cytosol)
   Genes: WP_003017792.1 or SPAF_RS03780

15. Glutamine-Fructose-6-Phosphate Transaminase, EC 2.6.1.16
   D-Fructose 6-phosphate + L-glutamine -> D-Glucosamine 6-phosphate + L-glutamate  (cytosol)
   Genes: 1114965.3.358.peg

16. CMP Sialic Acid Synthase, EC 2.7.7.43
   N-acetylneuraminate + CTP -> CMP-N-acetyl-beta-neuraminate(2-) + Diphosphate  (cytosol)
   Genes: SPAF_RS08805

17. UDP-N-Acetylglucosamine 4-Epimerase, EC 5.1.3.7
   UDP-N-acetyl-alpha-D-glucosamine(2-) <-> UDP-N-acetyl-D-galactosamine(2-)  (cytosol)
   Genes: SPAF_RS06640

18. UDP-N-acetylglucosamine 1-carboxyvinyltransferase (EC 2.5.1.7)
   Phosphoenolpyruvate + UDP-N-acetyl-alpha-D-glucosamine(2-) <-> phosphate + UDP-N-acetyl-3-O-(1-carboxyvinyl)-D-glucosamine  (cytosol)
   Genes: SPAF_RS04380 or WP_037616817.1 or WP_014713091.1 or SPAF_RS03925

19. CDPglucose 4,6-hydro-lyase, EC 4.2.1.45
   CDPglucose -> CDP-4-dehydro-6-deoxy-D-glucose + H2O  (cytosol)
   Genes: SPAF_RS08490 or WP_003008639.1

20. UDPglucosamine 4-epimerase
   UDP-glucosamine <-> UDP-galactosamine  (cytosol)
   Genes: SPAF_RS06640

Genes: WP_014713238.1, SPAF_RS04840, WP_003015745.1, WP_041826167.1, SPAF_RS00460, WP_041826184.1, SPAF_RS01060, WP_014713528.1, SPAF_RS06660, SPAF_RS08735, WP_014713873.1, SPAF_RS02500, WP_013904412.1, SPAF_RS00430, SPAF_RS01470, SPAF_RS05470, SPAF_RS00465, SPAF_RS08490, WP_003008639.1, SPAF_RS08805, SPAF_RS06640, WP_003017792.1, SPAF_RS03780, 1114965.3.358.peg, SPAF_RS09875, SPAF_RS01570, WP_013904298.1, SPAF_RS09845, WP_014712773.1, SPAF_RS04380, WP_037616817.1, WP_014713091.1, SPAF_RS03925, 1114965.3.651_5_4.peg